One subsystem of PJ (cumbof/muODE), a genome-scale metabolic model of an organism or community that the file does not name: 3 reactions and 2 genes.

1. L-Glutamate:ammonia ligase (ADP-forming), EC 6.3.1.2
   ATP + L-Glutamate + NH3 => Phosphate + H+ + ADP + L-Glutamine  (cytosol)
   Genes: CP102285_1_1583 or CP102285_1_3845
   KEGG R00253; MetaNetX MNXR100024

2. glutamine synthetase, putative, EC 6.3.1.2
   ATP + NH3 + Undecaprenyl-diphospho-N-acetylmuramoyl-(N-acetylglucosamine)-L-alanyl-D-glutamyl-L-lysyl-D-alanyl-D-alanine => Phosphate + H+ + ADP + Undecaprenyl-diphospho-N-acetylmuramoyl-(N-acetylglucosamine)-L-alanyl-D-glutaminyl-L-lysyl-D-alanyl-D-alanine  (cytosol)
   Genes: CP102285_1_1583 or CP102285_1_3845

3. glutamine synthetase, putative, EC 6.3.1.2
   ATP + NH3 + Undecaprenyl-diphospho-N-acetylmuramoyl--N-acetylglucosamine-L-ala-D-glu-meso-2-6-diaminopimeloyl-D-ala-D-ala => Phosphate + H+ + ADP + Undecaprenyl-diphospho-N-acetylmuramoyl-(N-acetylglucosamine)-L-alanyl-D-glutaminyl-meso-2,6-diaminopimeloyl-D-alanyl-D-alanine  (cytosol)
   Genes: CP102285_1_1583 or CP102285_1_3845

Genes: CP102285_1_1583, CP102285_1_3845

Subsystem: L-glutamine biosynthesis I